Cardiolipin Biosynthesis CL(a-13:0/14:0/18:2(9Z,11Z)/i-22:0) (SMP0230634)

Organism: Homo sapiens
Category: Metabolite Pathway / Metabolic

Description:
Cardiolipin (CL) is an important component of the inner mitochondrial membrane where it constitutes about 20% of the total lipid composition. It is essential for the optimal function of numerous enzymes that are involved in mitochondrial energy metabolism (Wikipedia). Cardiolipin biosynthesis occurs mainly in the mitochondria, but there also exists an alternative synthesis route for CDP-diacylglycerol that takes place in the endoplasmic reticulum. This second route may supplement this pathway. All membrane-localized enzymes are coloured dark green in the image. First, dihydroxyacetone phosphate (or glycerone phosphate) from glycolysis is used by the cytosolic enzyme glycerol-3-phosphate dehydrogenase [NAD(+)] to synthesize sn-glycerol 3-phosphate. Second, the mitochondrial outer membrane enzyme glycerol-3-phosphate acyltransferase esterifies an acyl-group to the sn-1 position of sn-glycerol 3-phosphate to form 1-acyl-sn-glycerol 3-phosphate (lysophosphatidic acid or LPA). Third, the enzyme 1-acyl-sn-glycerol-3-phosphate acyltransferase converts LPA into phosphatidic acid (PA or 1,2-diacyl-sn-glycerol 3-phosphate) by esterifying an acyl-group to the sn-2 position of the glycerol backbone. PA is then transferred to the inner mitochondrial membrane to continue cardiolipin synthesis. Fourth, magnesium-dependent phosphatidate cytidylyltransferase catalyzes the conversion of PA into CDP-diacylglycerol. Fifth, CDP-diacylglycerol--glycerol-3-phosphate 3-phosphatidyltransferase synthesizes phosphatidylglycerophosphate (PGP). Sixth, phosphatidylglycerophosphatase and protein-tyrosine phosphatase dephosphorylates PGP to form phosphatidylglycerol (PG). Last, cardiolipin synthase catalyzes the synthesis of cardiolipin by transferring a phosphatidyl group from a second CDP-diacylglycerol to PG. It requires a divalent metal cation cofactor.

Reactions among these elements:
1. Dihydroxyacetone phosphate + NADH => Glycerol 3-phosphate + NAD; catalysed by Glycerol-3-phosphate dehydrogenase [NAD(+)], cytoplasmic (GPD1)
2. Anteisotridecanoyl-CoA + Glycerol 3-phosphate => Coenzyme A + LysoPA(a-13:0/0:0); catalysed by Glycerol-3-phosphate acyltransferase (GPAM)

Proteins:
Glycerol-3-phosphate dehydrogenase [NAD(+)], cytoplasmic (GPD1, P21695); 1-Acyl-sn-glycerol-3-phosphate acyltransferase epsilon (AGPAT5, Q9NUQ2); Phosphatidate cytidylyltransferase 2 (CDS2, O95674); CDP-diacylglycerol--glycerol-3-phosphate 3-phosphatidyltransferase, mitochondrial (PGS1, Q32NB8); Phosphatidylglycerophosphatase and protein-tyrosine phosphatase 1 (PTPMT1, Q8WUK0); Cardiolipin synthase (CRLS1, Q9UJA2); Glycerol-3-phosphate acyltransferase

Genes in the diagram:
GPAM

Metabolites:
Anteisotridecanoyl-CoA; CDP-DG(18:2(9Z,11Z)/i-22:0); Coenzyme A; Cytidine monophosphate; Cytidine triphosphate; Dihydroxyacetone phosphate; Glycerol 3-phosphate; Hydrogen Ion; LysoPA(a-13:0/0:0); NAD; NADH; PG(16:0/16:0); Phosphate; Pyrophosphate; Tetradecanoyl-CoA ; Water

References:
PMID 16678169, PMID 21173190, PMID 22409430, PMID 16460752, PMID 24549054, PMID 7772607, PMID 14702039, PMID 17974005